AGORA2 Mycobacterium avium subsp paratuberculosis S397: Pentose phosphate pathway
Organism: Mycobacterium avium subsp paratuberculosis S397
22 reactions and 34 genes.
Reactions are grouped by the subsystem they have in other AGORA2 strains.

1. 5-dehydro-D-gluconate reductase (5DGLCNR), EC 1.1.1.69
   5-Dehydro-D-gluconate + H+ + NADPH <=> D-gluconate + NADP+  (cytoplasm)
   Genes: MAPS_RS13615

2. D-Glucono-1,5-lactone lactonohydrolase (G15LACH), EC 3.1.1.17
   Gluconolactone + H2O <=> D-gluconate + H+  (cytoplasm)
   Genes: MAPS_RS10195 or WP_003874183.1

3. gluconokinase (GNK), EC 2.7.1.12
   ATP + D-gluconate => 6-Phospho-D-gluconate + ADP + H+  (cytoplasm)
   Genes: MAPS_RS22595 or MAPS_RS22595

4. Phosphogluconate Dehydrogenase (GND), EC 1.1.1.351, 1.1.1.44
   6-Phospho-D-gluconate + NADP+ => CO2 + NADPH + D-ribulose 5-phosphate(2-)  (cytoplasm)
   Genes: 1010838.3.3224_18.peg or 1010838.3.4332_18.peg

5. Ribulose 5-Phosphate 3-Epimerase (RPE), EC 5.1.3.1
   D-ribulose 5-phosphate(2-) <=> D-xylulose 5-phosphate(2-)  (cytoplasm)
   Genes: MAPS_RS02220 or WP_003872544.1 or MAPS_RS03315 or WP_003873451.1 or MAPS_RS06720 or WP_003872759.1

6. D-xylulose-5-phosphate:thiamin diphosphate glycolaldehydetransferase (TDPGAT)
   H+ + Thiamine diphosphate + D-xylulose 5-phosphate(2-) <=> alpha,beta-Dihydroxyethyl-ThDP + Glyceraldehyde 3-phosphate  (cytoplasm)
   Genes: WP_003875259.1

7. 2-Deoxy-D-ribose-5-phosphate acetaldehyde-lyase (DRPAr), EC 4.1.2.4
   2-deoxy-D-ribose 5-phosphate(2-) <=> Acetaldehyde + Glyceraldehyde 3-phosphate  (cytoplasm)
   Genes: MAPS_RS08070

8. Transaldolase (TALA), EC 2.2.1.2
   Glyceraldehyde 3-phosphate + Sedoheptulose 7-phosphate <=> D-Erythrose 4-phosphate + D-Fructose 6-phosphate  (cytoplasm)
   Genes: 1010838.3.3876_41.peg

9. Sedoheptulose 1,7-bisphosphate D-glyceraldehyde-3-phosphate-lyase (FBA3), EC 4.1.2.13
   Sedoheptulose 1,7-bisphosphate <=> Dihydroxyacetone phosphate + D-Erythrose 4-phosphate  (cytoplasm)
   Genes: MAPS_RS10870

10. Transketolase (TKT2), EC 2.2.1.1
   D-Erythrose 4-phosphate + D-xylulose 5-phosphate(2-) <=> D-Fructose 6-phosphate + Glyceraldehyde 3-phosphate  (cytoplasm)
   Genes: 1010838.3.3877_42.peg

11. Transketolase (TKT1), EC 2.2.1.1
   alpha-D-Ribose 5-phosphate + D-xylulose 5-phosphate(2-) <=> Glyceraldehyde 3-phosphate + Sedoheptulose 7-phosphate  (cytoplasm)
   Genes: 1010838.3.3877_42.peg

12. ATPSedoheptulose 7-phosphate 1-phosphotransferase (PFK_3), EC 2.7.1.11
   ATP + Sedoheptulose 7-phosphate => ADP + H+ + Sedoheptulose 1,7-bisphosphate  (cytoplasm)
   Genes: WP_003874997.1 or MAPS_RS14040

13. D-Xylulose 5-phosphate D-glyceraldehyde-3-phosphate-lyase (XU5PG3PL), EC 4.1.2.22
   phosphate + D-xylulose 5-phosphate(2-) => Acetyl phosphate + Glyceraldehyde 3-phosphate + H2O  (cytoplasm)
   Genes: MAPS_RS21575 or WP_003876539.1

14. Ribose-5-Phosphate Isomerase (RPI), EC 5.3.1.6
   alpha-D-Ribose 5-phosphate <=> D-ribulose 5-phosphate(2-)  (cytoplasm)
   Genes: 1010838.3.3650_40.peg

15. Deoxyribokinase (DRBK), EC 2.7.1.15
   ATP + 2-deoxy-D-ribose => 2-deoxy-D-ribose 5-phosphate(2-) + ADP + H+  (cytoplasm)
   Genes: MAPS_RS11275 or MAPS_RS18385 or WP_003872853.1 or WP_029245623.1 or WP_003872272.1

16. beta-D-Glucose-6-phosphateNADP+ 1-oxoreductase (G6PBDH), EC 1.1.1.49
   beta-D-glucose 6-phosphate + NADP+ <=> 6-phospho-D-glucono-1,5-lactone + H+ + NADPH  (cytoplasm)
   Genes: 1010838.3.3223_46.peg or 1010838.3.3875_46.peg

17. Glucose 6-Phosphate Dehydrogenase (G6PDH2r), EC 1.1.1.363, 1.1.1.49
   D-Glucose 6-phosphate + NADP+ <=> 6-phospho-D-glucono-1,5-lactone + H+ + NADPH  (cytoplasm)
   Genes: 1010838.3.3223_46.peg or 1010838.3.3875_46.peg

18. 6-Phosphogluconolactonase (PGL), EC 3.1.1.31
   6-phospho-D-glucono-1,5-lactone + H2O => 6-Phospho-D-gluconate + H+  (cytoplasm)
   Genes: 1010838.3.3873_31.peg

19. ATP:Sedoheptulose 1-Phosphotransferase (HMR_9800), EC 2.7.1.3
   Sedoheptulose + ATP <=> Sedoheptulose 1-phosphate + ADP + H+  (cytoplasm)
   Genes: MAPS_RS15910

20. Phosphopentomutase (PPM), EC 5.4.2.-, 5.4.2.2, 5.4.2.7
   alpha-D-Ribose 1-phosphate <=> alpha-D-Ribose 5-phosphate  (cytoplasm)
   Genes: MAPS_RS11410

21. Phosphoribosylpyrophosphate Synthetase (PRPPS), EC 2.7.6.1
   ATP + alpha-D-Ribose 5-phosphate <=> AMP + H+ + 5-Phospho-alpha-D-ribose 1-diphosphate  (cytoplasm)
   Genes: WP_003872739.1 or MAPS_RS03225

22. Ribokinase (RBK), EC 2.7.1.15
   ATP + D-ribose => ADP + H+ + alpha-D-Ribose 5-phosphate  (cytoplasm)
   Genes: WP_003872272.1 or WP_029245623.1 or WP_003872853.1 or MAPS_RS18385 or MAPS_RS11275

Genes: MAPS_RS13615, MAPS_RS11275, MAPS_RS18385, WP_003872853.1, WP_029245623.1, WP_003872272.1, MAPS_RS08070, MAPS_RS10870, MAPS_RS10195, WP_003874183.1, 1010838.3.3223_46.peg, 1010838.3.3875_46.peg, 1010838.3.3224_18.peg, 1010838.3.4332_18.peg, MAPS_RS22595, MAPS_RS15910, WP_003874997.1, MAPS_RS14040, 1010838.3.3873_31.peg, MAPS_RS11410, WP_003872739.1, MAPS_RS03225, MAPS_RS02220, WP_003872544.1, MAPS_RS03315, WP_003873451.1, MAPS_RS06720, WP_003872759.1, 1010838.3.3650_40.peg, 1010838.3.3876_41.peg, WP_003875259.1, 1010838.3.3877_42.peg, MAPS_RS21575, WP_003876539.1